One subsystem of v4.1.2 (Halion1/dFBA-Y.lipo), a genome-scale metabolic model of Yarrowia lipolytica: 51 reactions and 18 genes.

- D-glucose 6-phosphate => 1D-myo-inositol 1-phosphate in the cytoplasm. myo-inositol-1-phosphate synthase (EC 5.5.1.4), encoded by YALI0B04312g. Reaction included due to orthology and bidirectional BLAST with S. cerevisiae gene, added by getModelFromHomology
- 1D-myo-inositol 1-phosphate + H2O => myo-inositol + phosphate in the cytoplasm. myo-inositol 1-phosphatase (EC 3.1.3.25), encoded by YALI0D04378g. PMID 10844654. Reaction included due to orthology and bidirectional BLAST with S. cerevisiae gene, added by getModelFromHomology
- ATP + 1-phosphatidyl-1D-myo-inositol => ADP + H+ + 1-phosphatidyl-1D-myo-inositol 4-phosphate in the nucleus. phosphatidylinositol 4-kinase (EC 2.7.1.67), encoded by YALI0B02376g. Reaction included due to bidirectional BLAST with S. cerevisiae gene, collapsed lipid metabolism
- ATP + 1-phosphatidyl-1D-myo-inositol 4-phosphate => ADP + H+ + 1-phosphatidyl-1D-myo-inositol 4,5-bisphosphate in the nucleus. phosphatidylinositol-4-phosphate 5-kinase, encoded by YALI0F23573g. Reaction included due to bidirectional BLAST with S. cerevisiae gene, collapsed lipid metabolism
- H2O + 1-phosphatidyl-1D-myo-inositol 4,5-bisphosphate => 1D-myo-inositol 1,4,5-trisphosphate + H+ + diglyceride in the nucleus. PI 4,5-P2 phospholipase C (EC 3.1.4.11), encoded by YALI0C04180g. PMID 17382260. Reaction included due to bidirectional BLAST with S. cerevisiae gene, collapsed lipid metabolism
- 1D-myo-inositol 1,4,5-trisphosphate + ATP + H+ => 1D-myo-inositol 1,4,5,6-tetrakisphosphate + ADP in the nucleus. inositol-1,4,5-triphosphate 6-kinase, nucleus (EC 2.7.1.151), encoded by YALI0B11286g. PMID 11956213. Reaction included due to orthology with S. cerevisiae gene, added by getModelFromHomology
- 1D-myo-inositol 1,4,5,6-tetrakisphosphate + ATP + H+ => ADP + myo-inositol 1,3,4,5,6-pentakisphosphate in the nucleus. inositol-1,4,5,6- tetrakisphosphate 3-kinase, nucleus (EC 2.7.1.151), encoded by YALI0B11286g. PMID 11956213. Reaction included due to orthology with S. cerevisiae gene, added by getModelFromHomology
- ATP + H+ + myo-inositol 1,3,4,5,6-pentakisphosphate => ADP + myo-inositol hexakisphosphate in the nucleus. inositol-1,3,4,5,6-pentakisphosphate 2-kinase (EC 2.7.1.158), encoded by YALI0E07161g. PMID 10960485. Reaction curated in iYali4.0
- 1D-myo-inositol 1,4,5-trisphosphate + ATP + H+ => 1D-myo-inositol 1,3,4,5-tetrakisphosphate + ADP in the nucleus. inositol-1,4,5-trisphosphate 3-kinase, nucleus (EC 2.7.1.151), encoded by YALI0B11286g. PMID 11956213. Reaction included due to orthology with S. cerevisiae gene, added by getModelFromHomology
- 1D-myo-inositol 1,3,4,5-tetrakisphosphate + ATP + H+ => ADP + myo-inositol 1,3,4,5,6-pentakisphosphate in the nucleus. inositol-1,3,4,5-triphosphate 6-kinase, nucleus (EC 2.7.1.151), encoded by YALI0B11286g. PMID 11956213. Reaction included due to orthology with S. cerevisiae gene, added by getModelFromHomology
- ATP + 1-phosphatidyl-1D-myo-inositol => H+ + ADP + 1-phosphatidyl-1D-myo-inositol 3-phosphate in the vacuolar membrane. phosphatidylinositol 3-kinase (EC 2.7.1.137), encoded by YALI0F09559g or YALI0E33774g. Reaction included due to bidirectional BLAST with S. cerevisiae gene, collapsed lipid metabolism
- ATP + 1-phosphatidyl-1D-myo-inositol 3-phosphate => H+ + ADP + 1-phosphatidyl-1D-myo-inositol 3,5-bisphosphate in the vacuolar membrane. 1-phosphatidylinositol-3-phosphate 5-kinase (EC 2.7.1.150), encoded by YALI0E29161g. Reaction included due to bidirectional BLAST with S. cerevisiae gene, collapsed lipid metabolism
- dihydroxyacetone phosphate <=> glyceraldehyde 3-phosphate in the cytoplasm. triose-phosphate isomerase (EC 5.3.1.1), encoded by YALI0F05214g. PMID 6759603. Reaction included due to orthology and bidirectional BLAST with S. cerevisiae gene, added by getModelFromHomology
- ATP + 1-phosphatidyl-1D-myo-inositol => H+ + ADP + 1-phosphatidyl-1D-myo-inositol 4-phosphate in the vacuolar membrane. phosphatidylinositol 4-kinase (EC 2.7.1.67), encoded by YALI0A02453g. Reaction included due to bidirectional BLAST with S. cerevisiae gene, collapsed lipid metabolism
- H2O + 1-phosphatidyl-1D-myo-inositol 4,5-bisphosphate => H+ + 1D-myo-inositol 1,4,5-trisphosphate + diglyceride in the cytoplasm. PI 4,5-P2 phospholipase C (EC 3.1.4.11), encoded by YALI0C04180g. PMID 17382260. Reaction included due to bidirectional BLAST with S. cerevisiae gene, collapsed lipid metabolism
- H2O + 1-phosphatidyl-1D-myo-inositol 3-phosphate => phosphate + 1-phosphatidyl-1D-myo-inositol in the endoplasmic reticulum membrane. PI 3-P phosphatase (EC 3.1.3.-), encoded by YALI0D05995g. PMID 22345606. Reaction included due to bidirectional BLAST with S. cerevisiae gene, collapsed lipid metabolism
- H2O + 1-phosphatidyl-1D-myo-inositol 3-phosphate => phosphate + 1-phosphatidyl-1D-myo-inositol in the Golgi membrane. PI 3-P phosphatase (EC 3.1.3.-), encoded by YALI0D05995g. PMID 22345606. Reaction included due to bidirectional BLAST with S. cerevisiae gene, collapsed lipid metabolism
- mannosylinositol phosphorylceramide A (C24) [Golgi] + 1-phosphatidyl-1D-myo-inositol [Golgi membrane] => inositol phosphomannosylinositol phosphoceramide A (C24) [Golgi] + diglyceride [Golgi membrane]. inositolphosphotransferase (EC 4.6.1.13), encoded by YALI0E16434g. Reaction included due to bidirectional BLAST with S. cerevisiae gene, collapsed lipid metabolism
- mannosylinositol phosphorylceramide A (C26) [Golgi] + 1-phosphatidyl-1D-myo-inositol [Golgi membrane] => inositol phosphomannosylinositol phosphoceramide A (C26) [Golgi] + diglyceride [Golgi membrane]. inositolphosphotransferase (EC 4.6.1.13), encoded by YALI0E16434g. Reaction included due to bidirectional BLAST with S. cerevisiae gene, collapsed lipid metabolism
- mannosylinositol phosphorylceramide B' (C24) [Golgi] + 1-phosphatidyl-1D-myo-inositol [Golgi membrane] => inositol phosphomannosylinositol phosphoceramide B' (C24) [Golgi] + diglyceride [Golgi membrane]. inositolphosphotransferase (EC 4.6.1.13), encoded by YALI0E16434g. Reaction included due to bidirectional BLAST with S. cerevisiae gene, collapsed lipid metabolism
- mannosylinositol phosphorylceramide B' (C26) [Golgi] + 1-phosphatidyl-1D-myo-inositol [Golgi membrane] => inositol phosphomannosylinositol phosphoceramide B' (C26) [Golgi] + diglyceride [Golgi membrane]. inositolphosphotransferase (EC 4.6.1.13), encoded by YALI0E16434g. Reaction included due to bidirectional BLAST with S. cerevisiae gene, collapsed lipid metabolism
- mannosylinositol phosphorylceramide B (C24) [Golgi] + 1-phosphatidyl-1D-myo-inositol [Golgi membrane] => inositol phosphomannosylinositol phosphoceramide B (C24) [Golgi] + diglyceride [Golgi membrane]. inositolphosphotransferase (EC 4.6.1.13), encoded by YALI0E16434g. Reaction included due to bidirectional BLAST with S. cerevisiae gene, collapsed lipid metabolism
- mannosylinositol phosphorylceramide B (C26) [Golgi] + 1-phosphatidyl-1D-myo-inositol [Golgi membrane] => inositol phosphomannosylinositol phosphoceramide B (C26) [Golgi] + diglyceride [Golgi membrane]. inositolphosphotransferase (EC 4.6.1.13), encoded by YALI0E16434g. Reaction included due to bidirectional BLAST with S. cerevisiae gene, collapsed lipid metabolism
- mannosylinositol phosphorylceramide C (C24) [Golgi] + 1-phosphatidyl-1D-myo-inositol [Golgi membrane] => inositol phosphomannosylinositol phosphoceramide C (C24) [Golgi] + diglyceride [Golgi membrane]. inositolphosphotransferase (EC 4.6.1.13), encoded by YALI0E16434g. Reaction included due to bidirectional BLAST with S. cerevisiae gene, collapsed lipid metabolism
- mannosylinositol phosphorylceramide C (C26) [Golgi] + 1-phosphatidyl-1D-myo-inositol [Golgi membrane] => inositol phosphomannosylinositol phosphoceramide C (C26) [Golgi] + diglyceride [Golgi membrane]. inositolphosphotransferase (EC 4.6.1.13), encoded by YALI0E16434g. Reaction included due to bidirectional BLAST with S. cerevisiae gene, collapsed lipid metabolism
- mannosylinositol phosphorylceramide D (C24) [Golgi] + 1-phosphatidyl-1D-myo-inositol [Golgi membrane] => inositol phosphomannosylinositol phosphoceramide D (C24) [Golgi] + diglyceride [Golgi membrane]. inositolphosphotransferase (EC 4.6.1.13), encoded by YALI0E16434g. Reaction included due to bidirectional BLAST with S. cerevisiae gene, collapsed lipid metabolism
- mannosylinositol phosphorylceramide D (C26) [Golgi] + 1-phosphatidyl-1D-myo-inositol [Golgi membrane] => inositol phosphomannosylinositol phosphoceramide D (C26) [Golgi] + diglyceride [Golgi membrane]. inositolphosphotransferase (EC 4.6.1.13), encoded by YALI0E16434g. Reaction included due to bidirectional BLAST with S. cerevisiae gene, collapsed lipid metabolism
- ceramide-2'-(C24) [Golgi] + 1-phosphatidyl-1D-myo-inositol [Golgi membrane] => diglyceride [Golgi membrane] + inositol-P-ceramide B'-(C24) [Golgi]. IPC synthase (EC 4.6.1.13), encoded by YALI0E16434g. Reaction included due to bidirectional BLAST with S. cerevisiae gene, collapsed lipid metabolism
- ceramide-2'-(C26) [Golgi] + 1-phosphatidyl-1D-myo-inositol [Golgi membrane] => diglyceride [Golgi membrane] + inositol-P-ceramide B'-(C26) [Golgi]. IPC synthase (EC 4.6.1.13), encoded by YALI0E16434g. Reaction included due to bidirectional BLAST with S. cerevisiae gene, collapsed lipid metabolism
- ceramide-3-(C24) [Golgi] + 1-phosphatidyl-1D-myo-inositol [Golgi membrane] => diglyceride [Golgi membrane] + inositol-P-ceramide C-(C24) [Golgi]. IPC synthase (EC 4.6.1.13), encoded by YALI0E16434g. Reaction included due to bidirectional BLAST with S. cerevisiae gene, collapsed lipid metabolism
- ceramide-3-(C26) [Golgi] + 1-phosphatidyl-1D-myo-inositol [Golgi membrane] => diglyceride [Golgi membrane] + inositol-P-ceramide C-(C26) [Golgi]. IPC synthase (EC 4.6.1.13), encoded by YALI0E16434g. Reaction included due to bidirectional BLAST with S. cerevisiae gene, collapsed lipid metabolism
- ceramide-1-(C24) [Golgi] + 1-phosphatidyl-1D-myo-inositol [Golgi membrane] => diglyceride [Golgi membrane] + inositol-P-ceramide A-(C24) [Golgi]. IPC synthase (EC 4.6.1.13), encoded by YALI0E16434g. Reaction included due to bidirectional BLAST with S. cerevisiae gene, collapsed lipid metabolism
- ceramide-1-(C26) [Golgi] + 1-phosphatidyl-1D-myo-inositol [Golgi membrane] => diglyceride [Golgi membrane] + inositol-P-ceramide A-(C26) [Golgi]. IPC synthase (EC 4.6.1.13), encoded by YALI0E16434g. Reaction included due to bidirectional BLAST with S. cerevisiae gene, collapsed lipid metabolism
- ceramide-2-(C24) [Golgi] + 1-phosphatidyl-1D-myo-inositol [Golgi membrane] => diglyceride [Golgi membrane] + inositol-P-ceramide B-(C24) [Golgi]. IPC synthase (EC 4.6.1.13), encoded by YALI0E16434g. Reaction included due to bidirectional BLAST with S. cerevisiae gene, collapsed lipid metabolism
- ceramide-2-(C26) [Golgi] + 1-phosphatidyl-1D-myo-inositol [Golgi membrane] => diglyceride [Golgi membrane] + inositol-P-ceramide B-(C26) [Golgi]. IPC synthase (EC 4.6.1.13), encoded by YALI0E16434g. Reaction included due to bidirectional BLAST with S. cerevisiae gene, collapsed lipid metabolism
- ceramide-4-(C24) [Golgi] + 1-phosphatidyl-1D-myo-inositol [Golgi membrane] => diglyceride [Golgi membrane] + inositol-P-ceramide D-(C24) [Golgi]. IPC synthase (EC 4.6.1.13), encoded by YALI0E16434g. Reaction included due to bidirectional BLAST with S. cerevisiae gene, collapsed lipid metabolism
- ceramide-4-(C26) [Golgi] + 1-phosphatidyl-1D-myo-inositol [Golgi membrane] => diglyceride [Golgi membrane] + inositol-P-ceramide D-(C26) [Golgi]. IPC synthase (EC 4.6.1.13), encoded by YALI0E16434g. Reaction included due to bidirectional BLAST with S. cerevisiae gene, collapsed lipid metabolism
- ATP + 1-phosphatidyl-1D-myo-inositol => H+ + ADP + 1-phosphatidyl-1D-myo-inositol 4-phosphate in the Golgi membrane. phosphatidylinositol 4-kinase (EC 2.7.1.67), encoded by YALI0E15180g and YALI0B02376g. Reaction included due to bidirectional BLAST with S. cerevisiae gene, collapsed lipid metabolism
- H2O + 1-phosphatidyl-1D-myo-inositol 4-phosphate => phosphate + 1-phosphatidyl-1D-myo-inositol in the Golgi membrane. PI 4-P phosphatase (EC 3.1.3.-), encoded by YALI0D05995g. PMID 22345606. Reaction included due to bidirectional BLAST with S. cerevisiae gene, collapsed lipid metabolism
- H2O + 1-phosphatidyl-1D-myo-inositol 3,5-bisphosphate => phosphate + 1-phosphatidyl-1D-myo-inositol 3-phosphate in the cell envelope. PI 3,5-P2 phosphatase (EC 3.1.3.-, 3.1.3.36), encoded by YALI0D06413g. PMID 22345606. Reaction included due to bidirectional BLAST with S. cerevisiae gene, collapsed lipid metabolism
- H2O + 1-phosphatidyl-1D-myo-inositol 3-phosphate => phosphate + 1-phosphatidyl-1D-myo-inositol in the cell envelope. PI 3-P phosphatase (EC 3.1.3.-, 3.1.3.36), encoded by YALI0D06413g. PMID 22345606. Reaction included due to bidirectional BLAST with S. cerevisiae gene, collapsed lipid metabolism
- ATP + 1-phosphatidyl-1D-myo-inositol => H+ + ADP + 1-phosphatidyl-1D-myo-inositol 4-phosphate in the cell envelope. phosphatidylinositol 4-kinase (EC 2.7.1.67), encoded by YALI0E28153g or YALI0A02453g. Reaction included due to bidirectional BLAST with S. cerevisiae gene, collapsed lipid metabolism
- ATP + 1-phosphatidyl-1D-myo-inositol 4-phosphate => H+ + ADP + 1-phosphatidyl-1D-myo-inositol 4,5-bisphosphate in the cell envelope. phosphatidylinositol-4-phosphate 5-kinase, encoded by YALI0F23573g. Reaction included due to bidirectional BLAST with S. cerevisiae gene, collapsed lipid metabolism
- H2O + 1-phosphatidyl-1D-myo-inositol 4,5-bisphosphate => phosphate + 1-phosphatidyl-1D-myo-inositol 4-phosphate in the cell envelope. PI 4,5-P2 phosphatase (EC 3.1.3.-, 3.1.3.36), encoded by YALI0D06413g. PMID 22345606. Reaction included due to bidirectional BLAST with S. cerevisiae gene, collapsed lipid metabolism
- H2O + 1-phosphatidyl-1D-myo-inositol 4-phosphate => phosphate + 1-phosphatidyl-1D-myo-inositol in the cell envelope. PI 4-P phosphatase (EC 3.1.3.-, 3.1.3.36), encoded by YALI0D06413g. PMID 22345606. Reaction included due to bidirectional BLAST with S. cerevisiae gene, collapsed lipid metabolism
- H2O + 1-phosphatidyl-1D-myo-inositol 3,5-bisphosphate => phosphate + 1-phosphatidyl-1D-myo-inositol 3-phosphate in the cytoplasm. PI 3,5-P2 phosphatase (EC 3.1.3.-, 3.1.3.36), encoded by YALI0D06413g. PMID 22345606. Reaction included due to bidirectional BLAST with S. cerevisiae gene, collapsed lipid metabolism
- H2O + 1-phosphatidyl-1D-myo-inositol 3-phosphate => phosphate + 1-phosphatidyl-1D-myo-inositol in the cytoplasm. PI 3-P phosphatase (EC 3.1.3.-, 3.1.3.36, 3.1.3.64), encoded by YALI0D06413g. PMID 22345606. Reaction included due to bidirectional BLAST with S. cerevisiae gene, collapsed lipid metabolism
- H2O + 1-phosphatidyl-1D-myo-inositol 4,5-bisphosphate => phosphate + 1-phosphatidyl-1D-myo-inositol 4-phosphate in the cytoplasm. PI 4,5-P2 phosphatase (EC 3.1.3.-, 3.1.3.36), encoded by YALI0D06413g. PMID 22345606. Reaction included due to bidirectional BLAST with S. cerevisiae gene, collapsed lipid metabolism
- H2O + 1-phosphatidyl-1D-myo-inositol 4-phosphate => phosphate + 1-phosphatidyl-1D-myo-inositol in the cytoplasm. PI 4-P phosphatase (EC 3.1.3.-, 3.1.3.36), encoded by YALI0D06413g. PMID 22345606. Reaction included due to bidirectional BLAST with S. cerevisiae gene, collapsed lipid metabolism
- H2O + 1-phosphatidyl-1D-myo-inositol 4,5-bisphosphate => phosphate + 1-phosphatidyl-1D-myo-inositol 4-phosphate in the endoplasmic reticulum membrane. PI 4,5-P2 phosphatase (EC 3.1.3.36), encoded by YALI0F12177g. PMID 22345606. Reaction included due to bidirectional BLAST with S. cerevisiae gene, collapsed lipid metabolism
- H2O + 1-phosphatidyl-1D-myo-inositol 4-phosphate => phosphate + 1-phosphatidyl-1D-myo-inositol in the endoplasmic reticulum membrane. PI 4-P phosphatase (EC 3.1.3.-), encoded by YALI0D05995g. PMID 22345606. Reaction included due to bidirectional BLAST with S. cerevisiae gene, collapsed lipid metabolism

Genes: YALI0E29161g, YALI0E07161g, YALI0B11286g, YALI0E16434g, YALI0D04378g, YALI0B04312g, YALI0E15180g, YALI0B02376g, YALI0F23573g, YALI0F09559g, YALI0E33774g, YALI0F05214g, YALI0A02453g, YALI0E28153g, YALI0C04180g, YALI0D06413g, YALI0D05995g, YALI0F12177g

Subsystem: Inositol phosphate metabolism